A KEGG organism pathway
Organism: Streptococcus salivarius HSISS4 (Prokaryotes > Bacteria > Bacilli > Streptococcus)
Derived from the reference map by orthology, which does not show that the pathway is active here.

Reaction sequence 1:
1. D-Glucose 1-phosphate => dTDP-glucose. dTTP + D-Glucose 1-phosphate <=> Diphosphate + dTDP-glucose (R02328, EC 2.7.7.24). Catalysed by glucose-1-phosphate thymidylyltransferase: rmlA1 (HSISS4_00723).
2. dTDP-glucose => dTDP-4-oxo-6-deoxy-D-glucose. dTDP-glucose <=> dTDP-4-oxo-6-deoxy-D-glucose + H2O (R06513, EC 4.2.1.46). Catalysed by dTDP-glucose 4,6-dehydratase: rmlB (HSISS4_00725).
3. dTDP-4-oxo-6-deoxy-D-glucose <=> dTDP-4-dehydro-beta-L-rhamnose (R06514, EC 5.1.3.13). Catalysed by dTDP-4-dehydrorhamnose 3,5-epimerase: rmlC (HSISS4_00724).
4. dTDP-4-dehydro-beta-L-rhamnose => dTDP-L-rhamnose. dTDP-L-rhamnose + NADP+ <=> dTDP-4-dehydro-beta-L-rhamnose + NADPH + H+ (R02777, EC 1.1.1.133). Catalysed by dTDP-4-dehydrorhamnose reductase: rmlD (HSISS4_01389).

Further reactions:
  D-Glucose 1-phosphate <=> UDP-glucose. UTP + D-Glucose 1-phosphate <=> Diphosphate + UDP-glucose (R00289, EC 2.7.7.9). Catalysed by UTP--glucose-1-phosphate uridylyltransferase: galU (HSISS4_01735).
  N-Acetyl-alpha-D-glucosamine 1-phosphate => UDP-N-acetyl-alpha-D-glucosamine. UTP + N-Acetyl-alpha-D-glucosamine 1-phosphate <=> Diphosphate + UDP-N-acetyl-alpha-D-glucosamine (R00416, EC 2.7.7.23). Catalysed by bifunctional UDP-N-acetylglucosamine pyrophosphorylase / glucosamine-1-phosphate N-acetyltransferase: gcaD (HSISS4_00481).

The pathway described above: O-Antigen nucleotide sugar biosynthesis - Streptococcus salivarius HSISS4
KEGG pathway ssah00541
Class: Metabolism > Glycan biosynthesis and metabolism

Modules complete in this genome:
  dTDP-L-Rha biosynthesis, Glc-1P => dTDP-L-Rha (M00793)
